# Fatty acid biosynthesis - Pseudomonas aeruginosa B18
KEGG pathway sech00061
Organism: Pseudomonas aeruginosa B18 (Prokaryotes > Bacteria > other Gammaproteobacteria > Pseudomonas)
Derived from the reference map by orthology, which does not show that the pathway is active here.
Class: Metabolism > Lipid metabolism

## Fatty acid biosynthesis, elongation (module M00083, complete in this genome)
(1) Acetyl-[acyl-carrier protein] + Malonyl-[acyl-carrier protein] => Acetoacetyl-[acp]. Acetyl-[acyl-carrier protein] + Malonyl-[acyl-carrier protein] <=> Acetoacetyl-[acp] + CO2 + Acyl-carrier protein (R04355, EC 2.3.1.179, 2.3.1.41). Catalysed by 3-oxoacyl-[acyl-carrier-protein] synthase I: B18_07395, B18_19830; 3-oxoacyl-[acyl-carrier-protein] synthase II: B18_18630, B18_27795.
(2) Acetoacetyl-[acp] <=> (3R)-3-Hydroxybutanoyl-[acyl-carrier protein]. (3R)-3-Hydroxybutanoyl-[acyl-carrier protein] + NADP+ <=> Acetoacetyl-[acp] + NADPH + H+ (R04533, EC 1.1.1.100). Catalysed by 3-oxoacyl-[acyl-carrier protein] reductase: B18_03550, B18_06975, B18_08140, B18_12015, B18_14405, B18_19120, B18_27805.
(3) (3R)-3-Hydroxybutanoyl-[acyl-carrier protein] <=> But-2-enoyl-[acyl-carrier protein]. (3R)-3-Hydroxybutanoyl-[acyl-carrier protein] <=> But-2-enoyl-[acyl-carrier protein] + H2O (R04428, EC 4.2.1.59). Catalysed by 3-hydroxyacyl-[acyl-carrier protein] dehydratase / trans-2-decenoyl-[acyl-carrier protein] isomerase: B18_19835; 3-hydroxyacyl-[acyl-carrier-protein] dehydratase: B18_01210.
(4) But-2-enoyl-[acyl-carrier protein] <=> Butyryl-[acp]. Butyryl-[acp] + NAD+ <=> But-2-enoyl-[acyl-carrier protein] + NADH + H+ (R04429, EC 1.3.1.9). Catalysed by enoyl-[acyl-carrier protein] reductase I: B18_20895; enoyl-[acyl-carrier protein] reductase / trans-2-enoyl-CoA reductase (NAD+): B18_27720. Alternatively: Butyryl-[acp] + NADP+ <=> But-2-enoyl-[acyl-carrier protein] + NADPH + H+ (R04430, EC 1.3.1.10). Catalysed by enoyl-[acyl-carrier protein] reductase I: B18_20895.
(5) Butyryl-[acp] + Malonyl-[acyl-carrier protein] => 3-Oxohexanoyl-[acp]. Butyryl-[acp] + Malonyl-[acyl-carrier protein] <=> 3-Oxohexanoyl-[acp] + CO2 + Acyl-carrier protein (R04952, EC 2.3.1.179, 2.3.1.41). Catalysed by 3-oxoacyl-[acyl-carrier-protein] synthase I: B18_07395, B18_19830; 3-oxoacyl-[acyl-carrier-protein] synthase II: B18_18630, B18_27795.
(6) 3-Oxohexanoyl-[acp] <=> (3R)-3-Hydroxyhexanoyl-[acyl-carrier protein]. (3R)-3-Hydroxyhexanoyl-[acyl-carrier protein] + NADP+ <=> 3-Oxohexanoyl-[acp] + NADPH + H+ (R04953, EC 1.1.1.100). Catalysed by 3-oxoacyl-[acyl-carrier protein] reductase: B18_03550, B18_06975, B18_08140, B18_12015, B18_14405, B18_19120, B18_27805.
(7) (3R)-3-Hydroxyhexanoyl-[acyl-carrier protein] <=> trans-Hex-2-enoyl-[acp]. (3R)-3-Hydroxyhexanoyl-[acyl-carrier protein] <=> trans-Hex-2-enoyl-[acp] + H2O (R04954, EC 4.2.1.59). Catalysed by 3-hydroxyacyl-[acyl-carrier protein] dehydratase / trans-2-decenoyl-[acyl-carrier protein] isomerase: B18_19835; 3-hydroxyacyl-[acyl-carrier-protein] dehydratase: B18_01210.
(8) trans-Hex-2-enoyl-[acp] <=> Hexanoyl-[acp]. Hexanoyl-[acp] + NAD+ <=> trans-Hex-2-enoyl-[acp] + NADH + H+ (R04955, EC 1.3.1.9). Catalysed by enoyl-[acyl-carrier protein] reductase I: B18_20895; enoyl-[acyl-carrier protein] reductase / trans-2-enoyl-CoA reductase (NAD+): B18_27720. Alternatively: Hexanoyl-[acp] + NADP+ <=> trans-Hex-2-enoyl-[acp] + NADPH + H+ (R04956, EC 1.3.1.10). Catalysed by enoyl-[acyl-carrier protein] reductase I: B18_20895.
(9) Hexanoyl-[acp] + Malonyl-[acyl-carrier protein] => 3-Oxooctanoyl-[acp]. Hexanoyl-[acp] + Malonyl-[acyl-carrier protein] <=> 3-Oxooctanoyl-[acp] + CO2 + Acyl-carrier protein (R04957, EC 2.3.1.179, 2.3.1.41). Catalysed by 3-oxoacyl-[acyl-carrier-protein] synthase I: B18_07395, B18_19830; 3-oxoacyl-[acyl-carrier-protein] synthase II: B18_18630, B18_27795.
(10) 3-Oxooctanoyl-[acp] <=> (3R)-3-Hydroxyoctanoyl-[acyl-carrier protein]. (3R)-3-Hydroxyoctanoyl-[acyl-carrier protein] + NADP+ <=> 3-Oxooctanoyl-[acp] + NADPH + H+ (R04536, EC 1.1.1.100). Catalysed by 3-oxoacyl-[acyl-carrier protein] reductase: B18_03550, B18_06975, B18_08140, B18_12015, B18_14405, B18_19120, B18_27805.
(11) (3R)-3-Hydroxyoctanoyl-[acyl-carrier protein] <=> trans-Oct-2-enoyl-[acp]. (3R)-3-Hydroxyoctanoyl-[acyl-carrier protein] <=> trans-Oct-2-enoyl-[acp] + H2O (R04537, EC 4.2.1.59). Catalysed by 3-hydroxyacyl-[acyl-carrier protein] dehydratase / trans-2-decenoyl-[acyl-carrier protein] isomerase: B18_19835; 3-hydroxyacyl-[acyl-carrier-protein] dehydratase: B18_01210.
(12) trans-Oct-2-enoyl-[acp] <=> Octanoyl-[acp]. Octanoyl-[acp] + NAD+ <=> trans-Oct-2-enoyl-[acp] + NADH + H+ (R04958, EC 1.3.1.9). Catalysed by enoyl-[acyl-carrier protein] reductase I: B18_20895; enoyl-[acyl-carrier protein] reductase / trans-2-enoyl-CoA reductase (NAD+): B18_27720. Alternatively: Octanoyl-[acp] + NADP+ <=> trans-Oct-2-enoyl-[acp] + NADPH + H+ (R04959, EC 1.3.1.10). Catalysed by enoyl-[acyl-carrier protein] reductase I: B18_20895.
(13) Octanoyl-[acp] + Malonyl-[acyl-carrier protein] => 3-Oxodecanoyl-[acp]. Octanoyl-[acp] + Malonyl-[acyl-carrier protein] <=> 3-Oxodecanoyl-[acp] + CO2 + Acyl-carrier protein (R04960, EC 2.3.1.179, 2.3.1.41). Catalysed by 3-oxoacyl-[acyl-carrier-protein] synthase I: B18_07395, B18_19830; 3-oxoacyl-[acyl-carrier-protein] synthase II: B18_18630, B18_27795.
(14) 3-Oxodecanoyl-[acp] <=> (3R)-3-Hydroxydecanoyl-[acyl-carrier protein]. (3R)-3-Hydroxydecanoyl-[acyl-carrier protein] + NADP+ <=> 3-Oxodecanoyl-[acp] + NADPH (R04534, EC 1.1.1.100). Catalysed by 3-oxoacyl-[acyl-carrier protein] reductase: B18_03550, B18_06975, B18_08140, B18_12015, B18_14405, B18_19120, B18_27805.
(15) (3R)-3-Hydroxydecanoyl-[acyl-carrier protein] <=> trans-Dec-2-enoyl-[acp]. (3R)-3-Hydroxydecanoyl-[acyl-carrier protein] <=> trans-Dec-2-enoyl-[acp] + H2O (R04535, EC 4.2.1.59). Catalysed by 3-hydroxyacyl-[acyl-carrier protein] dehydratase / trans-2-decenoyl-[acyl-carrier protein] isomerase: B18_19835; 3-hydroxyacyl-[acyl-carrier-protein] dehydratase: B18_01210.
(16) trans-Dec-2-enoyl-[acp] <=> Decanoyl-[acp]. Decanoyl-[acp] + NAD+ <=> trans-Dec-2-enoyl-[acp] + NADH + H+ (R04961, EC 1.3.1.9). Catalysed by enoyl-[acyl-carrier protein] reductase I: B18_20895; enoyl-[acyl-carrier protein] reductase / trans-2-enoyl-CoA reductase (NAD+): B18_27720. Alternatively: Decanoyl-[acp] + NADP+ <=> trans-Dec-2-enoyl-[acp] + NADPH + H+ (R04962, EC 1.3.1.10). Catalysed by enoyl-[acyl-carrier protein] reductase I: B18_20895.
(17) Decanoyl-[acp] + Malonyl-[acyl-carrier protein] => 3-Oxododecanoyl-[acp]. Decanoyl-[acp] + Malonyl-[acyl-carrier protein] <=> 3-Oxododecanoyl-[acp] + CO2 + Acyl-carrier protein (R04963, EC 2.3.1.179, 2.3.1.41). Catalysed by 3-oxoacyl-[acyl-carrier-protein] synthase I: B18_07395, B18_19830; 3-oxoacyl-[acyl-carrier-protein] synthase II: B18_18630, B18_27795.
(18) 3-Oxododecanoyl-[acp] <=> (3R)-3-Hydroxydodecanoyl-[acyl-carrier protein]. (3R)-3-Hydroxydodecanoyl-[acyl-carrier protein] + NADP+ <=> 3-Oxododecanoyl-[acp] + NADPH + H+ (R04964, EC 1.1.1.100). Catalysed by 3-oxoacyl-[acyl-carrier protein] reductase: B18_03550, B18_06975, B18_08140, B18_12015, B18_14405, B18_19120, B18_27805.
(19) (3R)-3-Hydroxydodecanoyl-[acyl-carrier protein] <=> trans-Dodec-2-enoyl-[acp]. (3R)-3-Hydroxydodecanoyl-[acyl-carrier protein] <=> trans-Dodec-2-enoyl-[acp] + H2O (R04965, EC 4.2.1.59). Catalysed by 3-hydroxyacyl-[acyl-carrier protein] dehydratase / trans-2-decenoyl-[acyl-carrier protein] isomerase: B18_19835; 3-hydroxyacyl-[acyl-carrier-protein] dehydratase: B18_01210.
(20) trans-Dodec-2-enoyl-[acp] <=> Dodecanoyl-[acyl-carrier protein]. Dodecanoyl-[acyl-carrier protein] + NAD+ <=> trans-Dodec-2-enoyl-[acp] + NADH + H+ (R04724, EC 1.3.1.9). Catalysed by enoyl-[acyl-carrier protein] reductase I: B18_20895; enoyl-[acyl-carrier protein] reductase / trans-2-enoyl-CoA reductase (NAD+): B18_27720. Alternatively: Dodecanoyl-[acyl-carrier protein] + NADP+ <=> trans-Dodec-2-enoyl-[acp] + NADPH + H+ (R04725, EC 1.3.1.10). Catalysed by enoyl-[acyl-carrier protein] reductase I: B18_20895.
(21) Dodecanoyl-[acyl-carrier protein] + Malonyl-[acyl-carrier protein] => 3-Oxotetradecanoyl-[acp]. Dodecanoyl-[acyl-carrier protein] + Malonyl-[acyl-carrier protein] <=> 3-Oxotetradecanoyl-[acp] + CO2 + Acyl-carrier protein (R04726, EC 2.3.1.179, 2.3.1.41). Catalysed by 3-oxoacyl-[acyl-carrier-protein] synthase I: B18_07395, B18_19830; 3-oxoacyl-[acyl-carrier-protein] synthase II: B18_18630, B18_27795.
(22) 3-Oxotetradecanoyl-[acp] <=> (3R)-3-Hydroxytetradecanoyl-[acyl-carrier protein]. (3R)-3-Hydroxytetradecanoyl-[acyl-carrier protein] + NADP+ <=> 3-Oxotetradecanoyl-[acp] + NADPH + H+ (R04566, EC 1.1.1.100). Catalysed by 3-oxoacyl-[acyl-carrier protein] reductase: B18_03550, B18_06975, B18_08140, B18_12015, B18_14405, B18_19120, B18_27805.
(23) (3R)-3-Hydroxytetradecanoyl-[acyl-carrier protein] <=> trans-Tetradec-2-enoyl-[acp]. (3R)-3-Hydroxytetradecanoyl-[acyl-carrier protein] <=> trans-Tetradec-2-enoyl-[acp] + H2O (R04568, EC 4.2.1.59). Catalysed by 3-hydroxyacyl-[acyl-carrier protein] dehydratase / trans-2-decenoyl-[acyl-carrier protein] isomerase: B18_19835; 3-hydroxyacyl-[acyl-carrier-protein] dehydratase: B18_01210.
(24) trans-Tetradec-2-enoyl-[acp] <=> Tetradecanoyl-[acp]. Tetradecanoyl-[acp] + NAD+ <=> trans-Tetradec-2-enoyl-[acp] + NADH + H+ (R04966, EC 1.3.1.9). Catalysed by enoyl-[acyl-carrier protein] reductase I: B18_20895; enoyl-[acyl-carrier protein] reductase / trans-2-enoyl-CoA reductase (NAD+): B18_27720. Alternatively: Tetradecanoyl-[acp] + NADP+ <=> trans-Tetradec-2-enoyl-[acp] + NADPH + H+ (R04967, EC 1.3.1.10). Catalysed by enoyl-[acyl-carrier protein] reductase I: B18_20895.
(25) Tetradecanoyl-[acp] + Malonyl-[acyl-carrier protein] => 3-Oxohexadecanoyl-[acp]. Tetradecanoyl-[acp] + Malonyl-[acyl-carrier protein] <=> 3-Oxohexadecanoyl-[acp] + CO2 + Acyl-carrier protein (R04968, EC 2.3.1.179, 2.3.1.41). Catalysed by 3-oxoacyl-[acyl-carrier-protein] synthase I: B18_07395, B18_19830; 3-oxoacyl-[acyl-carrier-protein] synthase II: B18_18630, B18_27795.
(26) 3-Oxohexadecanoyl-[acp] <=> (3R)-3-Hydroxypalmitoyl-[acyl-carrier protein]. (3R)-3-Hydroxypalmitoyl-[acyl-carrier protein] + NADP+ <=> 3-Oxohexadecanoyl-[acp] + NADPH + H+ (R04543, EC 1.1.1.100). Catalysed by 3-oxoacyl-[acyl-carrier protein] reductase: B18_03550, B18_06975, B18_08140, B18_12015, B18_14405, B18_19120, B18_27805.
(27) (3R)-3-Hydroxypalmitoyl-[acyl-carrier protein] <=> trans-Hexadec-2-enoyl-[acp]. (3R)-3-Hydroxypalmitoyl-[acyl-carrier protein] <=> trans-Hexadec-2-enoyl-[acp] + H2O (R04544, EC 4.2.1.59). Catalysed by 3-hydroxyacyl-[acyl-carrier protein] dehydratase / trans-2-decenoyl-[acyl-carrier protein] isomerase: B18_19835; 3-hydroxyacyl-[acyl-carrier-protein] dehydratase: B18_01210.
(28) trans-Hexadec-2-enoyl-[acp] <=> Hexadecanoyl-[acp]. Hexadecanoyl-[acp] + NAD+ <=> trans-Hexadec-2-enoyl-[acp] + NADH + H+ (R04969, EC 1.3.1.9). Catalysed by enoyl-[acyl-carrier protein] reductase I: B18_20895; enoyl-[acyl-carrier protein] reductase / trans-2-enoyl-CoA reductase (NAD+): B18_27720. Alternatively: Hexadecanoyl-[acp] + NADP+ <=> trans-Hexadec-2-enoyl-[acp] + NADPH + H+ (R04970, EC 1.3.1.10). Catalysed by enoyl-[acyl-carrier protein] reductase I: B18_20895.

## Fatty acid biosynthesis, initiation (module M00082, complete in this genome)
(1) Acetyl-CoA <=> Malonyl-CoA. ATP + Acetyl-CoA + HCO3- <=> ADP + Orthophosphate + Malonyl-CoA (R00742, EC 6.4.1.2). Catalysed by acetyl-CoA carboxylase, biotin carboxylase subunit: B18_05395, B18_11620; acetyl-CoA carboxylase carboxyl transferase subunit alpha: B18_01180; acetyl-CoA carboxylase carboxyl transferase subunit beta: B18_28550; acetyl-CoA carboxylase biotin carboxyl carrier protein: B18_05400, B18_11625.
(2) Malonyl-CoA => Malonyl-[acyl-carrier protein]. Malonyl-CoA + Acyl-carrier protein <=> CoA + Malonyl-[acyl-carrier protein] (R01626, EC 2.3.1.39). Catalysed by [acyl-carrier-protein] S-malonyltransferase: B18_27810.
(3) From the substrate of step 1: Acetyl-CoA => Acetyl-[acyl-carrier protein]. Reaction R01624. No gene is listed for this step.
(4) Acetyl-[acyl-carrier protein] + Malonyl-[acyl-carrier protein] => Acetoacetyl-[acp]. Reaction R04355 (B18_07395, B18_19830, B18_18630, B18_27795), as in step 1 of module M00083.
- Alternative to steps 3-4: Acetyl-CoA + Malonyl-[acyl-carrier protein] => Acetoacetyl-[acp]. Acetyl-CoA + Malonyl-[acyl-carrier protein] <=> Acetoacetyl-[acp] + CoA + CO2 (R10707, EC 2.3.1.180). Catalysed by 3-oxoacyl-[acyl-carrier-protein] synthase III: B18_17100, B18_29670; acetoacetyl-[acyl-carrier protein] synthase: B18_09955.

## Further reactions
- Hexadecanoic acid => Palmitoyl-CoA. ATP + Hexadecanoic acid + CoA <=> AMP + Palmitoyl-CoA + Diphosphate (R01280, EC 6.2.1.3). Catalysed by long-chain-fatty-acid---CoA ligase: B18_19870, B18_29485, B18_29490.
- Acyl-[acyl-carrier protein] + Malonyl-[acyl-carrier protein] => 3-Oxoacyl-[acyl-carrier protein]. Acyl-[acyl-carrier protein] + Malonyl-[acyl-carrier protein] <=> 3-Oxoacyl-[acyl-carrier protein] + CO2 + Acyl-carrier protein (R02768, EC 2.3.1.179, 2.3.1.41). Catalysed by 3-oxoacyl-[acyl-carrier-protein] synthase I: B18_07395, B18_19830; 3-oxoacyl-[acyl-carrier-protein] synthase II: B18_18630, B18_27795.
- 3-Oxoacyl-[acyl-carrier protein] <=> (3R)-3-Hydroxyacyl-[acyl-carrier protein]. (3R)-3-Hydroxyacyl-[acyl-carrier protein] + NADP+ <=> 3-Oxoacyl-[acyl-carrier protein] + NADPH + H+ (R02767, EC 1.1.1.100). Catalysed by 3-oxoacyl-[acyl-carrier protein] reductase: B18_03550, B18_06975, B18_08140, B18_12015, B18_14405, B18_19120, B18_27805.
- (3R)-3-Hydroxyacyl-[acyl-carrier protein] <=> trans-2,3-Dehydroacyl-[acyl-carrier protein]. (3R)-3-Hydroxyacyl-[acyl-carrier protein] <=> trans-2,3-Dehydroacyl-[acyl-carrier protein] + H2O (R10208, EC 4.2.1.59). Catalysed by 3-hydroxyacyl-[acyl-carrier protein] dehydratase / trans-2-decenoyl-[acyl-carrier protein] isomerase: B18_19835; 3-hydroxyacyl-[acyl-carrier-protein] dehydratase: B18_01210.
- trans-2,3-Dehydroacyl-[acyl-carrier protein] <=> Acyl-[acyl-carrier protein]. Acyl-[acyl-carrier protein] + NAD+ <=> trans-2,3-Dehydroacyl-[acyl-carrier protein] + NADH + H+ (R01403, EC 1.3.1.9). Catalysed by enoyl-[acyl-carrier protein] reductase I: B18_20895; enoyl-[acyl-carrier protein] reductase / trans-2-enoyl-CoA reductase (NAD+): B18_27720.
- trans-2,3-Dehydroacyl-[acyl-carrier protein] <=> Acyl-[acyl-carrier protein]. Acyl-[acyl-carrier protein] + NADP+ <=> trans-2,3-Dehydroacyl-[acyl-carrier protein] + NADPH + H+ (R01404, EC 1.3.1.10). Catalysed by enoyl-[acyl-carrier protein] reductase I: B18_20895.
- Hexadecanoyl-[acp] + Malonyl-[acyl-carrier protein] => 3-Oxostearoyl-[acp]. Hexadecanoyl-[acp] + Malonyl-[acyl-carrier protein] <=> 3-Oxostearoyl-[acp] + Acyl-carrier protein + CO2 (R07762, EC 2.3.1.179, 2.3.1.41). Catalysed by 3-oxoacyl-[acyl-carrier-protein] synthase I: B18_07395, B18_19830; 3-oxoacyl-[acyl-carrier-protein] synthase II: B18_18630, B18_27795.
- 3-Oxostearoyl-[acp] <=> (3R)-3-Hydroxyoctadecanoyl-[acyl-carrier protein]. 3-Oxostearoyl-[acp] + NADPH + H+ <=> (3R)-3-Hydroxyoctadecanoyl-[acyl-carrier protein] + NADP+ (R07763, EC 1.1.1.100). Catalysed by 3-oxoacyl-[acyl-carrier protein] reductase: B18_03550, B18_06975, B18_08140, B18_12015, B18_14405, B18_19120, B18_27805.
- (3R)-3-Hydroxyoctadecanoyl-[acyl-carrier protein] <=> (2E)-Octadecenoyl-[acp]. (3R)-3-Hydroxyoctadecanoyl-[acyl-carrier protein] <=> (2E)-Octadecenoyl-[acp] + H2O (R07764, EC 2.3.1.-, 4.2.1.-). Catalysed by 3-hydroxyacyl-[acyl-carrier-protein] dehydratase: B18_01210.
- (2E)-Octadecenoyl-[acp] <=> Octadecanoyl-[acyl-carrier protein]. (2E)-Octadecenoyl-[acp] + NADH + H+ <=> Octadecanoyl-[acyl-carrier protein] + NAD+ (R07765, EC 1.3.1.9). Catalysed by enoyl-[acyl-carrier protein] reductase I: B18_20895.
- trans-Dec-2-enoyl-[acp] <=> cis-Dec-3-enoyl-[acp] (R07639, EC 5.3.3.14). Catalysed by 3-hydroxyacyl-[acyl-carrier protein] dehydratase / trans-2-decenoyl-[acyl-carrier protein] isomerase: B18_19835.
- Long-chain fatty acid => Long-chain acyl-CoA. ATP + Long-chain fatty acid + CoA <=> AMP + Diphosphate + Long-chain acyl-CoA (R00390, EC 6.2.1.3). Catalysed by long-chain-fatty-acid---CoA ligase: B18_19870, B18_29485, B18_29490.

## Modules complete in this genome
- beta-Oxidation, acyl-CoA synthesis (M00086)
- Fatty acid biosynthesis, initiation (M00082)
- Fatty acid biosynthesis, elongation (M00083)
